One subsystem of Path2Models BMID000000140651, a genome-scale metabolic model of Mycoplasma crocodyli (strain ATCC 51981 / MP145): 3 reactions and 4 genes.
The model assigns no subsystems; reactions are grouped by the KEGG pathway of their KEGG reaction, so a group may be only a fragment of its pathway. Arrows are two-way because the pipeline did not curate directions.

1. 2,5-dioxopentanoate:NADP+ 5-oxidoreductase, EC 1.2.1.-, 1.2.1.26, 1.2.1.3
   H2O + NADP(+) + 2,5-dioxopentanoate ⇌ 2 H(+) + 2-oxoglutarate + NADPH  (intracellular)
   Genes: MCRO_0539

2. R07671, EC 2.7.1.69
   ascorbate + Protein N(pi)-phospho-L-histidine ⇌ Protein histidine + L-ascorbate-6-phosphate  (intracellular)
   Genes: MCRO_0206 or MCRO_0207 or MCRO_0208

3. D-Glucuronolactone:NAD+ oxidoreductase, EC 1.2.1.3
   3 H(+) + NADH(2-) + D-glucarate ⇌ D-glucurono-6,3-lactone + 2 H2O + NAD(+)  (intracellular)
   Genes: MCRO_0539

Subsystem: Ascorbate and aldarate metabolism